L-lysine biosynthesis II in Enterococcus faecalis
Subsystem of KB1 (AGStecher/OMM12-Resource), a genome-scale metabolic model of Enterococcus faecalis. It holds 9 reactions and 9 genes.

1. ATP:L-aspartate 4-phosphotransferase (rxn00337_c0), EC 2.7.2.4
   ATP + L-Aspartate <=> ADP + 4-Phospho-L-aspartate  (cytosol)
   Genes: QQR11287_1
   KEGG R00480; MetaNetX MNXR96085

2. L-Aspartate-4-semialdehyde:NADP+ oxidoreductase (phosphorylating) (rxn01643_c0), EC 1.2.1.11
   Phosphate + NADP + L-Aspartate4-semialdehyde <=> H+ + NADPH + 4-Phospho-L-aspartate  (cytosol)
   Genes: QQR11915_1
   KEGG R02291; MetaNetX MNXR96039

3. L-Aspartate-4-semialdehyde hydro-lyase (adding pyruvate and cyclizing) (rxn01644_c0), EC 4.3.3.7, 4.2.1.52
   Pyruvate + L-Aspartate4-semialdehyde => H2O + H+ + (2S,4S)-4-Hydroxy-2,3,4,5-tetrahydrodipicolinate  (cytosol)
   Genes: QQR11916_1

4. 2,3,4,5-Tetrahydrodipicolinate:NAD+ oxidoreductase (rxn02928_c0), EC 1.17.1.8, 1.3.1.26
   H+ + NADH + (2S,4S)-4-Hydroxy-2,3,4,5-tetrahydrodipicolinate => H2O + NAD + tetrahydrodipicolinate  (cytosol)
   Genes: QQR12179_1

5. 2,3,4,5-Tetrahydrodipicolinate:NADP+ oxidoreductase (rxn02929_c0), EC 1.17.1.8, 1.3.1.26
   H+ + NADPH + (2S,4S)-4-Hydroxy-2,3,4,5-tetrahydrodipicolinate => H2O + NADP + tetrahydrodipicolinate  (cytosol)
   Genes: QQR12179_1

6. N6-Acetyl-LL-2,6-diaminoheptanedioate amidohydrolase (rxn01972_c0), EC 3.5.1.47, 3.1.1.62
   H2O + N-acetyl-LL-2,6-diaminopimelate => Acetate + LL-2,6-Diaminopimelate  (cytosol)
   Genes: QQR11066_1 or QQR11871_1
   KEGG R02733; MetaNetX MNXR97140

7. LL-2,6-Diaminoheptanedioate 2-epimerase (rxn01974_c0), EC 5.1.1.7
   LL-2,6-Diaminopimelate <=> meso-2,6-Diaminopimelate  (cytosol)
   Genes: QQR11371_1
   KEGG R02735; MetaNetX MNXR97143

8. meso-2,6-diaminoheptanedioate carboxy-lyase (L-lysine-forming) (rxn00313_c0), EC 4.1.1.20
   H+ + meso-2,6-Diaminopimelate => CO2 + L-Lysine  (cytosol)
   Genes: QQR12131_1
   KEGG R00451; MetaNetX MNXR97141

9. Acetyl-CoA:L-2,3,4,5-tetrahydrodipicolinate N2-acetyltransferase (rxn03030_c0), EC 2.3.1.89
   CoA + L-2-Acetamido-6-oxopimelate => H2O + Acetyl-CoA + tetrahydrodipicolinate  (cytosol)
   Genes: QQR11870_1
   KEGG R04364; MetaNetX MNXR95864

Genes: QQR12131_1, QQR11287_1, QQR11915_1, QQR11916_1, QQR11066_1, QQR11871_1, QQR11371_1, QQR12179_1, QQR11870_1